One subsystem of Lactobacillus parabuchneri strain IPLA 11150 (Tjmoutinho/Lactobacillus), a genome-scale metabolic model of Lentilactobacillus parabuchneri: 3 reactions and 2 genes.
The model file names no subsystems; reactions are grouped by the subsystem or pathway that their identifiers have in BiGG, VMH, KEGG or MetaCyc, so a group may be only a fragment of its pathway.

reaction | equation | compartment | EC | gene rule | PMID
rxn03366 | H2O + NADP + 5-(2'-Formylethyl)-4,6-dihydroxypicolinate ⇌ NADPH + 2 H+ + 5-(2'-Carboxyethyl)-4,6-dihydroxypicolinate | cytosol | 1.2.1.- | 152331_._12_._peg_._1960 | -
rxn03365 | H2O + NAD + 5-(2'-Formylethyl)-4,6-dihydroxypicolinate ⇌ NADH + 2 H+ + 5-(2'-Carboxyethyl)-4,6-dihydroxypicolinate | cytosol | 1.2.1.- | 152331_._12_._peg_._1960 | -
Indole-3-acetamide amidohydrolase | H2O + Indole-3-acetamide → NH3 + Indoleacetate | cytosol | 3.5.1.4 | 152331_._12_._peg_._2394 | -

Subsystem: Tryptophan metabolism